1496.5982.PATRIC.KEGGprot.bhi (csbl/cdifficile_diet_interactions): One carbon pool by folate
Organism: an organism or community that the file does not name
15 reactions and 9 genes.
The model file names no subsystems; reactions are grouped by the subsystem or pathway that their identifiers have in BiGG, VMH, KEGG or MetaCyc, so a group may be only a fragment of its pathway.
The model names genes by KEGG entries, such as ttr:Tter_0694. These are probably homologs, not this organism's own genes.

1. 5-Formyltetrahydrofolate:L-glutamate N-formiminotransferase, EC 2.1.2.5
   5-Formyltetrahydrofolate + L-Glutamate → N-Formyl-L-glutamate + H+ + Tetrahydrofolate  (cytosol)
   Genes: ttr:Tter_0694

2. Formate--Tetrahydrofolate Ligase, EC 6.3.4.3
   ATP + Formate + Tetrahydrofolate ⇌ 10-Formyltetrahydrofolate + ADP + Phosphate  (cytosol)
   Genes: cdf:CD630_07180

3. Methenyltetrahydrofolate Cyclohydrolase, EC 3.5.4.9
   H+ + 10-Formyltetrahydrofolate ⇌ 5-10-Methenyltetrahydrofolate + H2O  (cytosol)
   Genes: pdc:CDIF630_00836

4. Methylenetetrahydrofolate Dehydrogenase (Nadp+), EC 1.5.1.5
   NADPH + 5-10-Methenyltetrahydrofolate ⇌ NADP + 5-10-Methylenetetrahydrofolate  (cytosol)
   Genes: pdc:CDIF630_00836

5. 5-Methyltetrahydrofolate:Nad+ Oxidoreductase, EC 1.5.1.20
   NADH + H+ + 5-10-Methylenetetrahydrofolate ⇌ 5-Methyltetrahydrofolate + NAD  (cytosol)
   Genes: pdc:CDIF630_00838 or tid:Thein_1161

6. 5,10-methylenetetrahydrofolate reductase (FADH)-(NADP), EC 1.5.1.20
   NADPH + H+ + 5-10-Methylenetetrahydrofolate ⇌ NADP + 5-Methyltetrahydrofolate  (cytosol)
   Genes: pdc:CDIF630_00838 or tid:Thein_1161

7. 5-Formiminotetrahydrofolate ammonia-lyase (cyclizing), EC 4.3.1.4
   5-Formiminotetrahydrofolate + 2 H+ ⇌ NH3 + 5-10-Methenyltetrahydrofolate  (cytosol)
   Genes: ttr:Tter_0694

8. 5,6,7,8-Tetrahydrofolate:Nadp+ Oxidoreductase, EC 1.5.1.3
   Folate + 2 NADPH + 2 H+ ⇌ 2 NADP + Tetrahydrofolate  (cytosol)
   Genes: magq:MGMAQ_1565 or dat:HRM2_08780

9. 5,6,7,8-tetrahydrofolate:NADP+ oxidoreductase, EC 1.5.1.3
   NADP + Tetrahydrofolate ⇌ NADPH + H+ + Dihydrofolate  (cytosol)
   Genes: magq:MGMAQ_1565 or dat:HRM2_08780

10. Dihydrofolate:NAD+ oxidoreductase, EC 1.5.1.3
   Dihydrofolate + NAD ⇌ NADH + H+ + Folate  (cytosol)
   Genes: magq:MGMAQ_1565 or dat:HRM2_08780

11. 5,6,7,8-Tetrahydrofolate:NAD+ oxidoreductase, EC 1.5.1.3
   2 NAD + Tetrahydrofolate ⇌ 2 NADH + 2 H+ + Folate  (cytosol)
   Genes: magq:MGMAQ_1565 or dat:HRM2_08780

12. Dihydrofolate:NADP+ oxidoreductase, EC 1.5.1.3
   NADP + Dihydrofolate ⇌ NADPH + H+ + Folate  (cytosol)
   Genes: magq:MGMAQ_1565 or dat:HRM2_08780

13. 5,6,7,8-Tetrahydrofolate:NAD+ oxidoreductase, EC 1.5.1.3
   NADH + H+ + Dihydrofolate ⇌ NAD + Tetrahydrofolate  (cytosol)
   Genes: magq:MGMAQ_1565 or dat:HRM2_08780

14. RXN-6321, EC 2.1.2.10
   H+ + 5-Formyltetrahydrofolate → H2O + 5-10-Methenyltetrahydrofolate  (cytosol)
   Genes: dsl:Dacsa_3563

15. 5-Formyltetrahydrofolate Cyclo-Ligase, EC 6.3.3.2
   ATP + 5-Formyltetrahydrofolate → ADP + Phosphate + 5-10-Methenyltetrahydrofolate  (cytosol)
   Genes: cdc:CD196_3246

Genes: pdc:CDIF630_00838, tid:Thein_1161, cdf:CD630_07180, pdc:CDIF630_00836, ttr:Tter_0694, dsl:Dacsa_3563, cdc:CD196_3246, magq:MGMAQ_1565, dat:HRM2_08780